One subsystem of Bt (Clem-Jos/pairwise_tool_comp), a genome-scale metabolic model of Bacteroides thetaiotaomicron VPI-5482: 31 reactions and 58 genes.

1. alcohol dehydrogenase (ethanol), EC 1.1.1.1
   NAD+ + Ethanol <=> H+ + NADH + Acetaldehyde  (cytoplasm)
   Genes: COBRAProtein111 [BT_0535] or COBRAProtein112 [BT_4512]

2. ATP synthase (four protons for one ATP), EC 3.6.3.14
   phosphate [cytoplasm] + ADP [cytoplasm] + 4 H+ [extracellular] => H2O [cytoplasm] + 3 H+ [cytoplasm] + ATP(4-) [cytoplasm]
   Genes: COBRAProtein243 [BT_0711] and COBRAProtein244 [BT_0712] and COBRAProtein245 [BT_0714] and COBRAProtein246 [BT_0715] and COBRAProtein247 [BT_0716] and COBRAProtein248 [BT_0717] and COBRAProtein249 [BT_0718] and COBRAProtein250 [BT_0719]

3. acetate kinase, EC 2.7.2.1
   ATP(4-) + Acetate <=> ADP + Acetyl phosphate  (cytoplasm)
   Genes: COBRAProtein42 [BT_3693]

4. phosphotransacetylase, EC 2.3.1.8
   phosphate + Acetyl-CoA <=> CoA + Acetyl phosphate  (cytoplasm)
   Genes: COBRAProtein858 [BT_3692]

5. polyphosphate kinase, EC 2.7.4.1
   ATP(4-) + Diphosphate => ADP + Inorganic triphosphate  (cytoplasm)
   Genes: COBRAProtein838 [BT_0541] or COBRAProtein839 [BT_2019]

6. cytochrome oxidase bd (ubiquinol-8: 2 protons), EC 1.10.3.-
   2 H+ [cytoplasm] + 0.5 O2 [cytoplasm] + Ubiquinol-8 [cytoplasm] => H2O [cytoplasm] + 2 H+ [extracellular] + Ubiquinone-8 [cytoplasm]
   Genes: COBRAProtein330 [BT_3053] or (COBRAProtein331 [BT_1209] and COBRAProtein332 [BT_1210])

7. Glycolate oxidase
   Ubiquinone-8 + Glycolate => Ubiquinol-8 + Glyoxylate  (cytoplasm)
   Genes: COBRAProtein575 [BT_4455]

8. Glycolate oxidase
   2-Demethylmenaquinone 8 + Glycolate => 2-Demethylmenaquinol 8 + Glyoxylate  (cytoplasm)
   Genes: COBRAProtein575 [BT_4455]

9. D-lactate dehydrogenase, EC 1.1.1.28
   NAD+ + D-Lactate <=> H+ + pyruvate + NADH  (cytoplasm)
   Genes: COBRAProtein643 [BT_1575]

10. L-lactate dehydrogenase, EC 1.1.1.27
   NAD+ + L-Lactate <=> H+ + pyruvate + NADH  (cytoplasm)
   Genes: COBRAProtein575 [BT_4455] and COBRAProtein670 [BT_4456] and COBRAProtein671 [BT_4457]

11. pyruvate formate lyase, EC 2.3.1.54
   pyruvate + CoA => Acetyl-CoA + Formate  (cytoplasm)
   Genes: (COBRAProtein771 [BT_1055] and COBRAProtein772 [BT_2955]) or (COBRAProtein773 [BT_4738] and COBRAProtein771 [BT_1055]) or (COBRAProtein772 [BT_2955] and COBRAProtein774 [BT_2956]) or (COBRAProtein775 [BT_4737] and COBRAProtein773 [BT_4738])

12. Pyruvate-flavodoxin oxidoreductase, irreversible, EC 1.2.7.1
   H+ + pyruvate + CoA + Oxidized ferredoxin => CO2 + Acetyl-CoA + Reduced ferredoxin  (cytoplasm)
   Genes: COBRAProtein831 [BT_1747]

13. hydrogen:ferredoxin oxidoreductase, EC 1.12.7.2
   Reduced ferredoxin <=> Oxidized ferredoxin + H2  (cytoplasm)
   Genes: COBRAProtein332 [BT_1210] or COBRAProtein636 [BT_0124] or COBRAProtein637 [BT_1834]

14. hydrogenase (ubiquinone-8: 2 protons), EC 1.18.99.1
   2 H+ [cytoplasm] + Ubiquinone-8 [cytoplasm] + H2 [cytoplasm] => 2 H+ [extracellular] + Ubiquinol-8 [cytoplasm]
   Genes: COBRAProtein332 [BT_1210] or COBRAProtein636 [BT_0124] or COBRAProtein637 [BT_1834]

15. pyruvate oxidase, EC 1.2.2.2
   H2O + pyruvate + Ubiquinone-8 => CO2 + Acetate + Ubiquinol-8  (cytoplasm)
   Genes: COBRAProtein832 [BT_1820] and COBRAProtein833 [BT_1822]

16. malic enzyme (NADP), EC 1.1.1.40
   NADP+ + L-Malate => pyruvate + NADPH + CO2  (cytoplasm)
   Genes: COBRAProtein706 [BT_1969]

17. methylglyoxal synthase, EC 4.2.3.3
   Dihydroxyacetone phosphate => phosphate + Methylglyoxal  (cytoplasm)
   Genes: COBRAProtein718 [BT_1098] or COBRAProtein719 [BT_2150]

18. aldose reductase (methylglyoxal), EC 1.1.1.21
   H+ + NADPH + Methylglyoxal => NADP+ + Acetol  (cytoplasm)

19. lactoylglutathione lyase, EC 4.4.1.5
   Methylglyoxal + Reduced glutathione => (R)-S-Lactoylglutathione  (cytoplasm)
   Genes: COBRAProtein675 [BT_1580]

20. Methylmalonyl-CoA mutase, EC 5.4.99.2
   Succinyl-CoA <=> (R)-Methylmalonyl-CoA  (cytoplasm)
   Genes: COBRAProtein728 [BT_2090] and COBRAProtein729 [BT_2091]

21. methylmalonyl-CoA epimerase, EC 5.1.99.1
   (R)-Methylmalonyl-CoA <=> (S)-Methylmalonyl-CoA  (cytoplasm)
   Genes: COBRAProtein727 [BT_1685]

22. Methylmalonyl-CoA decarboxylase, EC 4.1.1.9
   H+ + (S)-Methylmalonyl-CoA => CO2 + Propanoyl-CoA  (cytoplasm)
   Genes: COBRAProtein724 [BT_1686] and COBRAProtein725 [BT_1689] and COBRAProtein726 [BT_4415]

23. NADH dehydrogenase (ubiquinone-8 ), EC 1.6.5.3
   H+ + NADH + Ubiquinone-8 => NAD+ + Ubiquinol-8  (cytoplasm)
   Genes: COBRAProtein738 [BT_1537]

24. NADH dehydrogenase (demethylmenaquinone-8 & 0 protons), EC 1.6.5.3
   H+ + NADH + 2-Demethylmenaquinone 8 => NAD+ + 2-Demethylmenaquinol 8  (cytoplasm)
   Genes: COBRAProtein738 [BT_1537]

25. oxaloacetate decarboxylase, EC 4.1.1.3
   H+ + Oxaloacetate => pyruvate + CO2  (cytoplasm)
   Genes: (COBRAProtein768 [BT_1696] and COBRAProtein769 [BT_1697] and COBRAProtein770 [BT_1698]) or COBRAProtein725 [BT_1689] or COBRAProtein726 [BT_4415]

26. inorganic diphosphatase (one proton translocation), EC 3.6.1.1
   H2O [cytoplasm] + Diphosphate [cytoplasm] => 2 phosphate [cytoplasm] + H+ [extracellular]
   Genes: COBRAProtein834 [BT_3411]

27. cytochrome oxidase bd (menaquinol-8: 2 protons), EC 1.10.3.-
   2 H+ [cytoplasm] + Menaquinol 8 [cytoplasm] + 0.5 O2 [cytoplasm] => H2O [cytoplasm] + 2 H+ [extracellular] + Menaquinone 8 [cytoplasm]
   Genes: COBRAProtein330 [BT_3053] or (COBRAProtein331 [BT_1209] and COBRAProtein332 [BT_1210])

28. Glycolate oxidase
   Menaquinone 8 + Glycolate => Menaquinol 8 + Glyoxylate  (cytoplasm)
   Genes: COBRAProtein575 [BT_4455]

29. quinol monooxygenase (menaquinol 8)
   Menaquinol 8 + 2 O2 => 2 H+ + Menaquinone 8 + 2 Superoxide anion  (cytoplasm)
   Genes: COBRAProtein420 [BT_3054] and COBRAProtein421 [BT_3055]

30. NADH dehydrogenase (menaquinone-8 & 0 protons), EC 1.6.5.3
   H+ + NADH + Menaquinone 8 => NAD+ + Menaquinol 8  (cytoplasm)
   Genes: COBRAProtein738 [BT_1537]

31. NADH dehydrogenase (menaquinone-8 & 3 protons), EC 1.6.5.3
   4 H+ [cytoplasm] + NADH [cytoplasm] + Menaquinone 8 [cytoplasm] => NAD+ [cytoplasm] + 3 H+ [extracellular] + Menaquinol 8 [cytoplasm]
   Genes: COBRAProtein739 [BT_4058] and COBRAProtein740 [BT_4059] and COBRAProtein741 [BT_4060] and COBRAProtein742 [BT_4061] and COBRAProtein743 [BT_4062] and COBRAProtein744 [BT_4063] and COBRAProtein745 [BT_4064] and COBRAProtein746 [BT_4065] and COBRAProtein747 [BT_4066] and COBRAProtein748 [BT_4067]

Genes: COBRAProtein42, COBRAProtein111, COBRAProtein112, COBRAProtein243, COBRAProtein244, COBRAProtein245, COBRAProtein246, COBRAProtein247, COBRAProtein248, COBRAProtein249, COBRAProtein250, COBRAProtein330, COBRAProtein331, COBRAProtein332, COBRAProtein575, COBRAProtein636, COBRAProtein637, COBRAProtein643, COBRAProtein670, COBRAProtein671, COBRAProtein675, COBRAProtein706, COBRAProtein718, COBRAProtein719, COBRAProtein724, COBRAProtein725, COBRAProtein726, COBRAProtein727, COBRAProtein728, COBRAProtein729, COBRAProtein738, COBRAProtein739, COBRAProtein740, COBRAProtein741, COBRAProtein742, COBRAProtein743, COBRAProtein744, COBRAProtein745, COBRAProtein746, COBRAProtein747, COBRAProtein748, COBRAProtein768, COBRAProtein769, COBRAProtein770, COBRAProtein771, COBRAProtein772, COBRAProtein773, COBRAProtein774, COBRAProtein775, COBRAProtein831, COBRAProtein832, COBRAProtein833, COBRAProtein834, COBRAProtein838, COBRAProtein839, COBRAProtein858, COBRAProtein420, COBRAProtein421

Subsystem: Central Metabolism